bin_006 (David-Lee86/min-com-choc): octanoyl-[acyl-carrier protein] biosynthesis (mitochondria, yeast)
Organism: an organism or community that the file does not name
12 reactions and 9 genes.

reaction | equation | compartment | EC | gene rule | PMID
Acyl-[acyl-carrier-protein]:malonyl-[acyl-carrier-protein] | an acetyl-[acp] + a malonyl-[acp] + H+ → a soluble [acyl-carrier protein] + an acetoacetyl-[acp] + CO2 | cytosol | - | (bin_006_contig33_461043_462284_+) or (bin_006_contig43_77740_78564_-) or (bin_006_contig43_78582_78959_-) or (bin_006_contig33_457920_458225_+) or (bin_006_contig33_458400_458876_+) | -
acetoacetyl-[acyl-carrier protein] reductase | an acetoacetyl-[acp] + NADPH + H+ → a (3R)-3-hydroxybutanoyl-[acp] + NADP+ | cytosol | - | bin_006_contig33_459846_460571_+ | -
(3R)-3-hydroxybutanoyl-[acyl-carrier-protein] hydratase | a (3R)-3-hydroxybutanoyl-[acp] → H2O + a (2E)-but-2-enoyl-[acp] | cytosol | - | (bin_006_contig64_402776_403231_+) or (bin_006_contig33_364781_365299_-) | -
crotonyl-[acyl-carrier protein] reductase (NADP) | a (2E)-but-2-enoyl-[acp] + NADPH + H+ → a butanoyl-[acp] + NADP+ | cytosol | - | bin_006_contig54_104830_105618_- | -
3-oxo-hexanoyl-[acyl-carrier protein] synthase | a butanoyl-[acp] + a malonyl-[acp] + H+ → a 3-oxohexanoyl-[acp] + CO2 + a soluble [acyl-carrier protein] | cytosol | - | (bin_006_contig33_461043_462284_+) or (bin_006_contig43_77740_78564_-) or (bin_006_contig33_457920_458225_+) or (bin_006_contig43_78582_78959_-) or (bin_006_contig33_458400_458876_+) | -
3-hydroxyhexanoyl-[acyl-carrier protein] reductase | a 3-oxohexanoyl-[acp] + NADPH + H+ → a (3R)-3-hydroxyhexanoyl-[acp] + NADP+ | cytosol | - | bin_006_contig33_459846_460571_+ | -
(3R)-3-Hydroxybutanoyl-[acyl-carrier-protein] hydro-lyase | a (3R)-3-hydroxyhexanoyl-[acp] → a (2E)-hex-2-enoyl-[acp] + H2O | cytosol | - | (bin_006_contig64_402776_403231_+) or (bin_006_contig33_364781_365299_-) | -
trans hex-2-enoyl-[acp] reductase | a (2E)-hex-2-enoyl-[acp] + NADPH + H+ → a hexanoyl-[acp] + NADP+ | cytosol | - | bin_006_contig54_104830_105618_- | -
3-oxo-octanoyl-[acyl-carrier protein] synthase | a hexanoyl-[acp] + a malonyl-[acp] + H+ → a 3-oxooctanoyl-[acp] + CO2 + a soluble [acyl-carrier protein] | cytosol | - | (bin_006_contig33_461043_462284_+) or (bin_006_contig43_77740_78564_-) or (bin_006_contig33_457920_458225_+) or (bin_006_contig43_78582_78959_-) or (bin_006_contig33_458400_458876_+) | -
3-oxo-octanoyl-[acyl-carrier protein] reductase | a 3-oxooctanoyl-[acp] + NADPH + H+ → a (3R)-3-hydroxyoctanoyl-[acp] + NADP+ | cytosol | - | bin_006_contig33_459846_460571_+ | -
(3R)-3-hydroxyoctanoyl-[acyl-carrier protein] hydro-lyase (oct-2-enoyl-[acyl-carrier protein]-forming) | a (3R)-3-hydroxyoctanoyl-[acp] → a (2E)-oct-2-enoyl-[acp] + H2O | cytosol | - | (bin_006_contig64_402776_403231_+) or (bin_006_contig33_364781_365299_-) | -
trans oct-2-enoyl-[acyl-carrier protein] reductase | a (2E)-oct-2-enoyl-[acp] + NADPH + H+ → an octanoyl-[acp] + NADP+ | cytosol | - | bin_006_contig54_104830_105618_- | -

Genes: bin_006_contig33_459846_460571_+, bin_006_contig33_461043_462284_+, bin_006_contig43_77740_78564_-, bin_006_contig43_78582_78959_-, bin_006_contig33_457920_458225_+, bin_006_contig33_458400_458876_+, bin_006_contig64_402776_403231_+, bin_006_contig33_364781_365299_-, bin_006_contig54_104830_105618_-